Fructose and mannose metabolism in Fructilactobacillus fructivorans
Subsystem of Lactobacillus fructivorans KCTC 3543 DSM 20203 (ModelSEED/AGORA2_models), a genome-scale metabolic model of Fructilactobacillus fructivorans. It holds 3 reactions and 5 genes.
The model file names no subsystems; reactions are grouped by the subsystem or pathway that their identifiers have in BiGG, VMH, KEGG or MetaCyc, so a group may be only a fragment of its pathway.

1. D-Fructose-6-phosphate D-erythrose-4-phosphate-lyase, EC 4.1.2.22
   D-Fructose 6-phosphate + phosphate → Acetyl phosphate + D-Erythrose 4-phosphate + H2O  (cytoplasm)
   Genes: FC73_RS05175
   MetaNetX MNXR84793

2. D-Fructose 1-Phosphate D-Glyceraldehyde-3-Phosphate-Lyase, EC 4.1.2.13
   D-Fructose 1-phosphate ⇌ Dihydroxyacetone phosphate + D-Glyceraldehyde  (cytoplasm)
   Genes: FC73_RS06380
   Rhea 30854; KEGG R02568; MetaNetX MNXR99460

3. D-Sorbitol Dehydrogenase (D-Fructose Producing), EC 1.1.1.14, 1.1.1.15
   NAD+ + D-glucitol → D-Fructose + H+ + NADH  (cytoplasm)
   Genes: FC73_RS04995 or FC73_RS06565 or FC73_RS06365
   KEGG R00875; MetaNetX MNXR104283

Genes: FC73_RS05175, FC73_RS06380, FC73_RS04995, FC73_RS06565, FC73_RS06365